Generated by homology with MetaCyc database (JunGeng/Microbiota-D3): oleate biosynthesis IV (anaerobic)
Organism: Clostridiales bacterium
6 reactions and 3 genes.

1. (9Z)-3-oxo-octadec-9-enoyl-[acp] synthase, EC 2.3.1.179, 2.3.1.41
   7Z-hexadec-7-enoyl-ACPs + Malonyl-acyl-carrierprotein- + H+ -> 9Z-3-oxo-octadec-9-enoyl-ACPs + Acyl carrier protein + CO2  (system)
   Genes: WP_008726614.1
   Evidence: PMID 11566998

2. (9Z)-3-oxo-octadec-9-enoyl-[acp] reductase, EC 1.1.1.100
   9Z-3-oxo-octadec-9-enoyl-ACPs + NADPH + H+ -> 3R-9Z-3-hydroxy-octadec-9-enoyl-ACPs + NADP+  (system)
   Genes: WP_008717319.1 or WP_008725085.1

3. (5Z)-3-oxo-tetradec-5-enoyl-[acyl-carrier-protein] synthase, EC 2.3.1.179, 2.3.1.41
   3Z-dodec-3-enoyl-ACPs + Malonyl-acyl-carrierprotein- + H+ -> 5Z-3-oxo-tetradec-5-enoyl-ACPs + Acyl carrier protein + CO2  (system)
   Genes: WP_008726614.1
   Evidence: PMID 11566998

4. (5Z)-3-oxo-tetradec-5-enoyl-[acyl-carrier-protein] reductase, EC 1.1.1.100
   5Z-3-oxo-tetradec-5-enoyl-ACPs + NADPH + H+ -> 3R-5Z-3-hydroxy-tetradec-5-enoyl-ACPs + NADP+  (system)
   Genes: WP_008717319.1 or WP_008725085.1

5. (7Z)-3-oxo-hexadec-7-enoyl-[acp] synthase, EC 2.3.1.179, 2.3.1.41
   5Z-tetradec-5-enoyl-ACPs + Malonyl-acyl-carrierprotein- + H+ -> 7Z-3-oxo-hexadec-7-enoyl-ACPs + Acyl carrier protein + CO2  (system)
   Genes: WP_008726614.1
   Evidence: PMID 11566998

6. (7Z)-3-oxo-hexadec-7-enoyl-[acp] reductase, EC 1.1.1.100
   7Z-3-oxo-hexadec-7-enoyl-ACPs + NADPH + H+ -> 3R-7Z-3-hydroxy-hexadec-7-enoyl-ACPs + NADP+  (system)
   Genes: WP_008717319.1 or WP_008725085.1